# Teichoic acid biosynthesis - Salmonella enterica subsp. enterica serovar Typhimurium 798
KEGG pathway sef00552
Organism: Salmonella enterica subsp. enterica serovar Typhimurium 798 (Prokaryotes > Bacteria > Enterobacteria > Salmonella)
Derived from the reference map by orthology, which does not show that the pathway is active here.
Class: Metabolism > Glycan biosynthesis and metabolism

Teichoic acids (TAs) are a class of cell surface glycopolymers found in the cell wall of Gram-positive bacteria. They are anionic polymers consisting of glycerol phosphate (GroP) or ribitol phosphate (RboP) repeat units linked by phosphodiester bonds. There are two types of teichoic acids: wall teichoic acid (WTA), which is attached to peptidoglycan by a disaccharide linkage unit, and lipoteichoic acid (LTA), which is attached to the plasma membrane by the Glc-DAG anchor. The repat units of both WTA and LTA may further be modified by glycosyl residues and/or D-alanine esters, generating structural variations.

## Reactions
- di-trans,poly-cis-Undecaprenyl diphosphate => di-trans,poly-cis-Undecaprenyl phosphate. di-trans,poly-cis-Undecaprenyl diphosphate + H2O <=> di-trans,poly-cis-Undecaprenyl phosphate + Orthophosphate (R05627, EC 3.6.1.27). Catalysed by undecaprenyl-diphosphatase: bacA (UMN798_3487); undecaprenyl-diphosphatase: ybjG (UMN798_0941).
- UDP-N-acetyl-D-glucosamine + di-trans,poly-cis-Undecaprenyl phosphate => N-Acetyl-alpha-D-glucosaminyl-diphospho-ditrans,octacis-undecaprenol. UDP-N-acetyl-D-glucosamine + di-trans,poly-cis-Undecaprenyl phosphate <=> N-Acetyl-alpha-D-glucosaminyl-diphospho-ditrans,octacis-undecaprenol + UMP (R12859, EC 2.7.8.33). Catalysed by UDP-GlcNAc:undecaprenyl-phosphate/decaprenyl-phosphate GlcNAc-1-phosphate transferase: rfe (UMN798_4255).
